Fusarium_graminearum_carvefungi (JorgeAEP/JorgeEspejel_MasterThesis): (aminomethyl)phosphonate degradation
Organism: Fusarium graminearum
3 reactions and 2 genes.
The model file names no subsystems; reactions are grouped by the subsystem or pathway that their identifiers have in BiGG, VMH, KEGG or MetaCyc, so a group may be only a fragment of its pathway.

1. diphosphate phosphohydrolase (3.6.1.1)
   H2O + diphosphate(3-) -> H+ + 2 phosphate  (cytosol)
   Genes: XP_011316170.1 or FGSG_10414

2. diphosphate phosphohydrolase (3.6.1.1)
   H2O + diphosphate(3-) -> H+ + 2 phosphate  (mitochondrion)
   Genes: XP_011316170.1 or FGSG_10414

3. diphosphate phosphohydrolase (3.6.1.1)
   H2O + diphosphate(3-) -> H+ + 2 phosphate  (endoplasmic reticulum)
   Genes: XP_011316170.1 or FGSG_10414